One subsystem of Gut microbiome atlas model msp_0618, a genome-scale metabolic model of Turicimonas muris (metagenomic species pangenome msp_0618): 7 reactions.
The model file names no subsystems; reactions are grouped by the subsystem or pathway that their identifiers have in BiGG, VMH, KEGG or MetaCyc, so a group may be only a fragment of its pathway.

1. (S)-Malate:NADP+ oxidoreductase(oxaloacetate-decarboxylating), EC 1.1.1.38, 1.1.1.39, 1.1.1.40, 4.1.1.3
   NAD + L-Malate <-> NADH + CO2 + Pyruvate  (cytosol)

2. ATP:pyruvate,water phosphotransferase, EC 2.7.9.2
   H2O + ATP + Pyruvate -> Phosphate + AMP + Phosphoenolpyruvate + H+  (cytosol)

3. (S)-Malate:NADP+ oxidoreductase(oxaloacetate-decarboxylating), EC 1.1.1.38, 1.1.1.39, 1.1.1.40, 4.1.1.3
   NADP + L-Malate <-> NADPH + CO2 + Pyruvate  (cytosol)

4. (R)-Lactate:NAD+ oxidoreductase, EC 1.1.1.28
   NADH + Pyruvate + H+ -> NAD + D-Lactate  (cytosol)

5. (R)-Lactate:ferricytochrome-c 2-oxidoreductase, EC 1.1.2.4, 1.1.2.5
   2 Cytochrome c3+ + D-Lactate -> Pyruvate + 2 H+ + 2 Cytochrome c2+  (cytosol)

6. S-(2-Hydroxyacyl)glutathione hydrolase, EC 3.1.2.6
   H2O + (R)-S-Lactoylglutathione -> GSH + H+ + D-Lactate  (cytosol)

7. (R)-S-Lactoylglutathione methylglyoxal-lyase (isomerizing), EC 4.4.1.5
   (R)-S-Lactoylglutathione -> GSH + 2-Oxopropanal  (cytosol)

Subsystem: Pyruvate metabolism